One subsystem of blankName (QuantitativeBiology/ai-hackathon-humangem), a genome-scale metabolic model of Homo sapiens: 131 reactions and 130 genes.

reaction | equation | compartment | EC | gene rule | PMID
Palmitoyl-CoA:L-serine C-palmitoyltransferase (decarboxylating) | H+ + palmitoyl-CoA + serine → 3-dehydrosphinganine + CO2 + CoA | cytosol | 2.3.1.50 | SPTLC1 and SPTLC2 and SPTLC3 | 17023427, 9363775, 17331073, 11242114, 10722674, 12704216, 1317856
Sphinganine:NADP+ 3-oxidoreductase | 3-dehydrosphinganine + H+ + NADPH → NADP+ + sphinganine | cytosol | 1.1.1.102 | KDSR | 15328338, 1317856
ATP:sphinganine 1-phosphotransferase | ATP + sphinganine → ADP + H+ + sphinganine-1-phosphate | cytosol | 2.7.1.91 | SPHK2 or DBP or SPHK1 | 10947957, 10751414, 10802064, 11410609, 2061324
3-sn-phosphatidate phosphohydrolase | H2O + sphinganine-1-phosphate → Pi + sphinganine | cytosol | 3.1.3.4 | PLPP1 or LPIN2 or LPIN3 or LPIN1 or PLPP2 or PLPP3 | 12411432, 12815058, 7575445
MAR00750 | sphinganine + acyl-CoA pool → CoA + dihydroceramide pool + H+ | cytosol | 2.3.1.24 | CERS4 or CERS5 or CERS2 or CERS3 or CERS6 or CERS1 | 16793762, 16100120, 18165233, 1317856, 9655376
dihydroceramide,ferrocytochrome b5:oxygen oxidoreductase (C4-hydroxylating) | dihydroceramide pool + H+ + NADPH + O2 → H2O + NADP+ + phytoceramide pool | cytosol | 1.14.-.- | DEGS1 or DEGS2 | 15063729
Phytoceramide amidohydrolase | H2O + phytoceramide pool → phytosphingosine + fatty acid pool | cytosol | 3.5.1.23 | ACER3 or ASAH1 or ACER1 or ACER2 or ASAH2 | 11356846
Sphingosine Kinase 1 | ATP + phytosphingosine → ADP + H+ + Phytosphingosine-1-Phosphate | cytosol | - | SPHK1 | -
Sphingosine-1-Phosphate Lyase 1 (Phytosphingosine-1-Phosphate, Cytosol) | Phytosphingosine-1-Phosphate → ethanolamine-phosphate + 2-Hydroxyhexadecanal | cytosol | - | - | -
Sphinganine-1-phosphate pamlmitaldehyde-lyase | ethanolamine-phosphate + hexadecanal → sphinganine-1-phosphate | cytosol | 4.1.2.27 | SGPL1 | 8558101, 11018465, 2061324, 5432798
N-acylsphingosine amidohydrolase | dihydroceramide pool + H2O ⇌ sphinganine + fatty acid pool | cytosol | 3.5.1.23 | ACER3 or ASAH1 or ACER1 or ACER2 or ASAH2 | 12133002, 4475632, 5810070
MAR00754 | dihydroceramide pool + H+ + NADPH + O2 → ceramide pool + 2 H2O + NADP+ | cytosol | 1.14.-.- | DEGS1 or DEGS2 | 11937514, 9188692, 16137923, 9312549, 9677340, 8449895, 10880336, 10722759, 11937514, 8449895, 11937514, 10722759, 11937514, 8449895, 10880336, 10722759, 10880336
ceramide:phosphatidylcholine cholinephosphotransferase | ceramide pool + PC-LD pool → 1,2-diacylglycerol-LD-PC pool + SM pool | cytosol | 2.7.8.27 | SGMS2 or SGMS1 | 17449912, 14685263, 19233134, 4339164, 4817756, 17982138
Sphingomyelin cholinephosphohydrolase | H2O + SM pool → ceramide pool + H+ + phosphocholine | cytosol | 3.1.4.12 | SMPD3 or SMPD2 or SMPD4 or SMPD1 or ENPP7 | 10823942, 12885774, 37279
acyl-CoA:sphingosine N-acyltransferase | ceramide pool + CoA + H+ → sphingosine + acyl-CoA pool | cytosol | 2.3.1.24 | CERS4 or CERS5 or CERS2 or CERS3 or CERS6 or CERS1 | 17713573, 1317856, 9655376
ATP:sphingosine 1-phosphotransferase | ATP + sphingosine → ADP + H+ + sphingosine-1-phosphate | cytosol | 2.7.1.91 | SPHK2 or DBP or SPHK1 | 10947957, 10751414, 10802064, 11410609, 2061324
3-sn-phosphatidate phosphohydrolase | H2O + sphingosine-1-phosphate → Pi + sphingosine | cytosol | 3.1.3.4 | PLPP1 or LPIN2 or LPIN3 or LPIN1 or PLPP2 or PLPP3 | 9705349
sphingosine-1-phosphate palmitaldehyde-lyase (phosphoethanolamine-forming) | sphingosine-1-phosphate → ethanolamine-phosphate + hexadecenal | cytosol | 4.1.2.27 | SGPL1 | 18558101, 11018465, 2061324, 5432798
hexadecanal:NADP+ delta2-oxidoreductase | H+ + hexadecenal + NADPH → hexadecanal + NADP+ | cytosol | 1.3.1.27 | - | -
ATP:ceramide 1-phosphotransferase | ATP + ceramide pool → ADP + ceramide-1P pool + H+ | cytosol | 2.7.1.138 | CERK | 11956206
3-sn-phosphatidate phosphohydrolase | ceramide-1P pool + H2O → ceramide pool + Pi | cytosol | 3.1.3.4 | PLPP1 or LPIN2 or PLPPR2 or PLPPR4 or PLPPR3 or LPIN3 or LPIN1 or PLPP2 or PLPP5 or PLPP3 or PLPP4 | 8403799
UDP-glucose:N-acylsphingosine D-glucosyltransferase | ceramide pool + UDP-glucose → glucosylceramide pool + H+ + UDP | cytosol | 2.4.1.80 | UGCG | 10856719
D-Glucosyl-N-acylsphingosine glucohydrolase | glucosylceramide pool + H2O → ceramide pool + glucose | cytosol | 3.2.1.45 | GBA2 or GBA1 or GBA3 | 12133002, 4475632, 5810070
Ceramide Diffusion | ceramide pool [extracellular] ⇌ ceramide pool [cytosol] | several | - | - | -
MAR08245 | H2O + SM pool → sphingosylphosphorylcholine + fatty acid pool | cytosol | - | - | -
MAR08246 | H2O + sphingosylphosphorylcholine → H+ + phosphocholine + sphingosine | cytosol | 3.1.4.12 | SMPD3 or SMPD2 or SMPD4 or SMPD1 or ENPP7 | -
MAR08219 | dihydroceramide pool + NADP+ → ceramide pool + H+ + NADPH | cytosol | - | DEGS1 or DEGS2 | -
MAR08220 | dihydroceramide pool + FAD → ceramide pool + FADH2 | cytosol | - | DEGS1 or DEGS2 | -
MAR03238 | dihydroceramide pool + H+ + NADH + O2 → ceramide pool + 2 H2O + NAD+ | cytosol | - | - | 10722759, 10880336, 11937514, 8449895
Sphingolipid C-4 Hydroxylase (Des2) | dihydroceramide pool + H+ + NADPH + O2 → H2O + NADP+ + Phytoceramide | cytosol | - | DEGS2 | -
MAR00763 | CDP-choline + ceramide pool ⇌ CMP + H+ + SM pool | endoplasmic reticulum | 2.7.8.3 | - | 10856719, 13610834
3-sn-phosphatidate phosphohydrolase | H2O + sphingosine-1-phosphate → Pi + sphingosine | extracellular | 3.1.3.4 | PLPP1 or PLPP2 or PLPP3 | 9705349
UDP-alpha-D-galactose:beta-D-glucosyl-(1<->1)-ceramide 4-beta-D-galactosyltransferase | glucosylceramide pool + UDP-galactose → H+ + LacCer pool + UDP | Golgi apparatus | 2.4.1.- | B3GNT3 | -
MAR08148 | LacCer pool + UDP-galactose → globotriaosylceramide + H+ + UDP | Golgi apparatus | 2.4.1.228 | A4GALT | -
MAR08149 | globotriaosylceramide + UDP-N-acetyl-D-galactosamine → globoside + H+ + UDP | Golgi apparatus | 2.4.1.79 | B3GALNT1 | -
MAR08150 | globoside + UDP-galactose → galactosylgloboside + H+ + UDP | Golgi apparatus | 2.4.1.- | B3GALT5 | -
MAR08151 | galactosylgloboside + UDP-N-acetylglucosamine → glcnac-gal-globoside + H+ + UDP | Golgi apparatus | 2.4.1.- | B3GNT3 | -
MAR08152 | glcnac-gal-globoside + UDP-galactose → gal-glcnac-gal-globoside + H+ + UDP | Golgi apparatus | 2.4.1.- | B3GNT3 | -
MAR08155 | CMP-N-acetylneuraminate + galactosylgloboside → CMP + H+ + sialyl-galactosylgloboside | Golgi apparatus | 2.4.99.4 | ST3GAL1 or ST3GAL4 or ST3GAL2 | -
MAR08156 | CMP-N-acetylneuraminate + sialyl-galactosylgloboside → CMP + H+ + sialyl(1,3)-sialyl(2,6)-galactosylgloboside | Golgi apparatus | 2.4.99.- | ST6GALNAC2 | -
MAR08159 | CMP-N-acetylneuraminate + sialyl-galactosylgloboside → CMP + H+ + sialyl(2,3)-sialyl(2,6)-galactosylgloboside | Golgi apparatus | 2.4.99.- | ST6GALNAC2 | -
MAR08162 | CMP-N-acetylneuraminate + sialyl-galactosylgloboside → CMP + disialylgalactosylgloboside + H+ | Golgi apparatus | 2.4.99.8 | ST8SIA1 | -
MAR08221 | galactosylgloboside + GDP-L-fucose → fucosyl-galactosylgloboside + GDP + H+ | Golgi apparatus | 2.4.1.69 | FUT1 or FUT2 | -
MAR08194 | globoside + N-acetylgalactosamine → beta-GalNAc-globoside + H2O | Golgi apparatus | 2.4.1.- | B3GNT3 | -
MAR08198 | globoside + UDP-N-acetyl-D-galactosamine → alpha-GalNAc-globoside + H+ + UDP | Golgi apparatus | 2.4.1.88 | GBGT1 | -
MAR08249 | globotriaosylceramide + UDP-galactose → galthcrm heparan sulfate + H+ + UDP | Golgi apparatus | 2.4.1.- | B3GNT3 | -
MAR08250 | galthcrm heparan sulfate + UDP-galactose → galgalthcrm heparan sulfate + H+ + UDP | Golgi apparatus | 2.4.1.- | B3GNT3 | -
MAR08251 | galgalthcrm heparan sulfate + UDP-galactose → galgalgalthcrm heparan sulfate + H+ + UDP | Golgi apparatus | 2.4.1.- | B3GNT3 | -
MAR08165 | LacCer pool + UDP-N-acetyl-D-galactosamine → GA2 + H+ + UDP | Golgi apparatus | 2.4.1.92 | B4GALNT1 | -
MAR08166 | GA2 + UDP-galactose → GA1 + H+ + UDP | Golgi apparatus | 2.4.1.62 | B3GALT4 | -
MAR08167 | CMP-N-acetylneuraminate + GA1 → CMP + GM1b + H+ | Golgi apparatus | 2.4.99.4 | ST3GAL1 or ST3GAL4 or ST3GAL2 | -
MAR08168 | CMP-N-acetylneuraminate + GM1b → CMP + GD1alpha + H+ | Golgi apparatus | 2.4.99.-, 2.4.99.7 | ST6GALNAC5 or ST6GALNAC4 or ST6GALNAC6 or ST6GALNAC3 | -
MAR08169 | CMP-N-acetylneuraminate + GD1alpha → CMP + GT1aalpha + H+ | Golgi apparatus | 2.4.99.- | ST6GALNAC2 | -
MAR08170 | CMP-N-acetylneuraminate + GT1aalpha → CMP + GQ1balpha + H+ | Golgi apparatus | 2.4.99.- | ST6GALNAC2 | -
MAR08171 | CMP-N-acetylneuraminate + GM1b → CMP + GD1c + H+ | Golgi apparatus | 2.4.99.- | ST8SIA5 | 9199191
MAR08172 | CMP-N-acetylneuraminate + GA2 → CMP + GM2alpha + H+ | Golgi apparatus | 2.4.99.- | ST6GALNAC2 | -
MAR08173 | GM2alpha + UDP-galactose → GM1alpha + H+ + UDP | Golgi apparatus | 2.4.1.- | B3GNT3 | -
MAR08174 | CMP-N-acetylneuraminate + GM1alpha → CMP + GD1beta + H+ | Golgi apparatus | 2.4.99.- | ST6GALNAC2 | -
MAR08184 | CMP-N-acetylneuraminate + LacCer pool → CMP + GM3 + H+ | Golgi apparatus | 2.4.99.9 | ST3GAL5 | -
MAR08179 | CMP-N-acetylneuraminate + GM3 → CMP + GD3 + H+ | Golgi apparatus | - | ST8SIA1 | -
MAR08180 | CMP-N-acetylneuraminate + GD3 → CMP + GT3 + H+ | Golgi apparatus | 2.4.99.- | ST8SIA5 | 9199191
MAR08192 | GT3 + UDP-N-acetyl-D-galactosamine → GT2 + H+ + UDP | Golgi apparatus | 2.4.1.92 | B4GALNT1 | -
MAR08187 | GT2 + UDP-galactose → GT1c + H+ + UDP | Golgi apparatus | 2.4.1.62 | B3GALT4 | -
MAR08176 | CMP-N-acetylneuraminate + GT1c → CMP + GQ1c + H+ | Golgi apparatus | 2.4.99.- | ST6GALNAC2 | -
MAR08177 | CMP-N-acetylneuraminate + GQ1c → CMP + GP1c + H+ | Golgi apparatus | 2.4.99.- | ST8SIA5 | 1606358
MAR08183 | CMP-N-acetylneuraminate + GQ1c → CMP + GP1calpha + H+ | Golgi apparatus | 2.4.99.- | ST8SIA5 | -
MAR08228 | acetyl-CoA + GT3 → 9-O-acetylated-GT3 + CoA | Golgi apparatus | - | SLC33A1 | -
MAR08191 | GD3 + UDP-N-acetyl-D-galactosamine → GD2 + H+ + UDP | Golgi apparatus | 2.4.1.92 | B4GALNT1 | -
MAR08186 | GD2 + UDP-galactose → GD1b + H+ + UDP | Golgi apparatus | 2.4.1.62 | B3GALT4 | -
MAR08189 | CMP-N-acetylneuraminate + GD1b → CMP + GT1b + H+ | Golgi apparatus | 2.4.99.4 | ST3GAL1 or ST3GAL4 or ST3GAL2 | -
MAR08178 | CMP-N-acetylneuraminate + GT1b → CMP + GQ1balpha + H+ | Golgi apparatus | 2.4.99.- | ST6GALNAC6 | -
MAR08181 | CMP-N-acetylneuraminate + GT1b → CMP + GQ1b + H+ | Golgi apparatus | 2.4.99.- | ST8SIA5 | 9199191
MAR08226 | acetyl-CoA + GD3 → 9-O-acetylated-GD3 + CoA | Golgi apparatus | - | SLC33A1 | -
MAR08190 | GM3 + UDP-N-acetyl-D-galactosamine → GM2 + H+ + UDP | Golgi apparatus | 2.4.1.92 | B4GALNT1 | -
MAR08185 | GM2 + UDP-galactose → GM1 + H+ + UDP | Golgi apparatus | 2.4.1.62 | B3GALT4 | -
MAR08188 | CMP-N-acetylneuraminate + GM1 → CMP + GD1a + H+ | Golgi apparatus | 2.4.99.4 | ST3GAL1 or ST3GAL4 or ST3GAL2 | -
MAR08175 | CMP-N-acetylneuraminate + GD1a → CMP + GT1aalpha + H+ | Golgi apparatus | 2.4.99.- | ST6GALNAC6 | -
MAR08182 | CMP-N-acetylneuraminate + GD1a → CMP + GT1a + H+ | Golgi apparatus | 2.4.99.- | ST8SIA5 | 9199191
MAR08197 | beta-GalNAc-globoside + H+ + UDP → globoside + UDP-N-acetyl-D-galactosamine | lysosome | - | - | -
MAR08201 | alpha-GalNAc-globoside + H+ + UDP → globoside + UDP-N-acetyl-D-galactosamine | lysosome | 3.2.1.49 | NAGA | -
beta-D-Galactosyl-1,4-beta-D-glucosylceramide galactohydrolase | H2O + LacCer pool → galactose + glucosylceramide pool | lysosome | 3.2.1.23 | LCT and GLB1L and GLB1 and TMPPE | -
MAR08206 | D-galactosyl-N-acylsphingosine + PAPS → H+ + PAP + sulfatide galactocerebroside | Golgi apparatus | 2.8.2.11 | GAL3ST1 | -
MAR08209 | H2O + sulfatide galactocerebroside → D-galactosyl-N-acylsphingosine + H+ + sulfate | lysosome | - | ARSA | -
D-galactosyl-N-acylsphingosine galactohydrolase | D-galactosyl-N-acylsphingosine + H2O → ceramide pool + galactose | lysosome | 3.2.1.46 | GALC | -
N-Acylsphingosine amidohydrolase | ceramide pool + H2O → sphingosine + fatty acid pool | lysosome | - | ASAH1 | -
3'-Phosphoadenylylsulfate:digalactosylceramide 3'-sulfotransferase | digalactosylceramide + PAPS → digalactosylceramidesulfate + H+ + PAP | Golgi apparatus | 2.8.2.11 | GAL3ST1 | -
Digalactosylceramide galactohydrolase | digalactosylceramide + H2O → D-galactosyl-N-acylsphingosine + galactose | lysosome | 3.2.1.22 | GLA | -
MAR08224 | acetyl-CoA + GD3 → 9-O-acetylated-GD3 + CoA | cytosol | - | SLC33A1 | -
MAR08227 | acetyl-CoA + GT3 → 9-O-acetylated-GT3 + CoA | cytosol | - | SLC33A1 | -
3-sn-phosphatidate phosphohydrolase | H2O + sphinganine-1-phosphate → Pi + sphinganine | endoplasmic reticulum | 3.1.3.- | SGPP1 | -
3-sn-phosphatidate phosphohydrolase | H2O + sphingosine-1-phosphate → Pi + sphingosine | endoplasmic reticulum | 3.1.3.- | SGPP1 | -
Sphinganine-1-phosphate pamlmitaldehyde-lyase | sphinganine-1-phosphate → ethanolamine-phosphate + hexadecanal | endoplasmic reticulum | 4.1.2.27 | SGPL1 | -
MAR08238 | H2O + sphingosine-1-phosphate → ethanolamine-phosphate + H+ + palmitate | endoplasmic reticulum | 4.1.2.27 | SGPL1 | -
UDP-glucose:N-acylsphingosine D-glucosyltransferase | ceramide pool + UDP-glucose → glucosylceramide pool + H+ + UDP | endoplasmic reticulum | 2.4.1.80 | UGCG | -
UDP-alpha-D-galactose:beta-D-glucosyl-(1<->1)-ceramide 4-beta-D-galactosyltransferase | glucosylceramide pool + UDP-galactose → H+ + LacCer pool + UDP | endoplasmic reticulum | 2.4.1.- | GLT8D1 or B4GALT7 or PIGV or PIGB or POMGNT1 or B4GALT1 or UGGT2 or GALNT7 or B4GALT2 or A4GNT or B4GALT6 or PIGZ or GLT8D2 or B4GALT4 or GCNT7 or STT3A or UGGT1 or B4GALNT3 or PIGM or OGT or GBGT1 or B3GNT7 or B4GALT5 or B4GALT3 or B3GALT2 or B3GALNT2 or STT3B or B4GALNT2 or MGAT5B or B3GNT2 or B3GALT1 or FUT9 or POFUT3 or QTGAL or B3GNT4 or B3GNT5 or B3GNT8 or B3GNT3 or FUT7 or B4GALNT4 or B3GALT5 or B3GLCT or FUT4 or POFUT4 or B3GNT6 or GLT6D1 or B3GNT9 or ALG1L2 | 10856719
Beta-1, 4 N-Acetylgalactosaminyltransferase | UDP-N-acetyl-D-galactosamine + Galactosyl Glucosyl Ceramide → GA2 + H+ + UDP | Golgi apparatus | 2.4.1.92 | B4GALNT1 | 1601877, 8702839
Beta-Galactosidase, Lysosomal | H2O + Ganglioside Gm1 → galactose + GM2 | lysosome | - | CTSA or GALNS or GLB1 or GM2A or PSAP or NEU1 | -
Hexosaminidase A, Lysosomal | GM2 + H2O → GM3 + N-acetylgalactosamine | lysosome | - | HEXB and GM2A and HEXA | -
Sialidase, Lysosomal (Neu1) | GM3 + H2O → N-acetylneuraminate + Galactosyl Glucosyl Ceramide | lysosome | - | CTSA and GALNS and GLB1 and NEU1 | -
Beta-Galactosidase, Lysosomal | H2O + GA1 → galactose + GA2 | lysosome | - | CTSA or GALNS or GLB1 or GM2A or PSAP or NEU1 | -
Hexosaminidase A;Lysosomal Or Hexosaminidase B;Lysosomal | H2O + GA2 → N-acetylgalactosamine + Galactosyl Glucosyl Ceramide | lysosome | - | (HEXB and GM2A and HEXA) or (HEXB and GM2A) | -
Beta-Galactosidase, Lysosomal | H2O + GD1b → galactose + GD2 | lysosome | - | GLB1 | -
Hexosaminidase A, Lysosomal | H2O + GD2 → N-acetylgalactosamine + GD3 | lysosome | - | HEXB and HEXA | -
Beta-Galactosidase Lysosomal | H2O + GM1alpha → galactose + GM2alpha | lysosome | - | GLB1 | -
Alpha-Galactosidase, Lysosomal | globotriaosylceramide + H2O → galactose + Galactosyl Glucosyl Ceramide | lysosome | - | GLA and PSAP | -
Sialidase, Cytosol (Neu2) | GD1a + H2O → N-acetylneuraminate + Ganglioside Gm1 | cytosol | - | NEU2 | -
Sialidase, Cytosol (Neu2) | H2O + Ganglioside Gm1 → GA1 + N-acetylneuraminate | cytosol | - | NEU2 | -
Sialidase, Cytosol (Neu2) | GD1b + H2O → N-acetylneuraminate + Ganglioside Gm1 | cytosol | - | NEU2 | -
Sialidase, Plasma Membrane (Neu3) | GD1c + H2O → N-acetylneuraminate + GM1b | extracellular | - | - | -
Sialidase, Plasma Membrane (Neu3) | H2O + GM1b → N-acetylneuraminate + GA1 | extracellular | - | NEU3 | -
Sialidase, Plasma Membrane (Neu3) | H2O + GD1a → N-acetylneuraminate + Ganglioside Gm1 | extracellular | - | NEU3 | -
Sialidase, Plasma Membrane (Neu3) | GQ1b + H2O → N-acetylneuraminate + GT1b | extracellular | - | NEU3 | -
Sialidase, Plasma Membrane (Neu3) | H2O + GT1b → N-acetylneuraminate + GD1b | extracellular | - | NEU3 | -
Sialidase, Plasma Membrane (Neu3) | H2O + GD1b → N-acetylneuraminate + Ganglioside Gm1 | extracellular | - | NEU3 | -
Sialidase, Plasma Membrane (Neu3) | H2O + GD2 → GM2 + N-acetylneuraminate | extracellular | - | NEU3 | -
Hexosaminidase A, Plasma Membrane | H2O + GM2 → N-acetylgalactosamine + GM3 | extracellular | - | HEXB and GM2A and HEXA | -
Sialidase, Plasma Membrane (Neu3) | H2O + GM3 → N-acetylneuraminate + Galactosyl Glucosyl Ceramide | extracellular | - | NEU3 | -
Beta-Galactosidase, Plasma Membrane | H2O + Galactosyl Glucosyl Ceramide → galactose + glucosylceramide pool | extracellular | - | GLB1 | -
MAR00766 | galactose + glucosylceramide pool → H2O + LacCer pool | extracellular | 3.2.1.23 | LCT or GLB1L or GLB1 | 12133002, 4475632, 5810070
Beta-Glucosidase, Plasma Membrane (Gba2) | glucosylceramide pool + H2O → glucose + ceramide pool | extracellular | - | GBA2 | -
Sphingomyelin Synthase 2 | PC-LD pool + ceramide pool → SM pool + 1,2-diacylglycerol-LD-PC pool | extracellular | - | SGMS2 | -
Alpha-N-Acetylneuraminate Alpha-2, 8-Sialyltransferase | GM3 + CMP-N-acetylneuraminate → CMP + H+ + GD3 | extracellular | - | ST8SIA4 | -
Sialidase, Plasma Membrane (Neu3) | H2O + GD3 → N-acetylneuraminate + GM3 | extracellular | - | NEU3 | -
Sialidase, Nucleus (Neu3 Or Neu1) | H2O + GD1a → N-acetylneuraminate + Ganglioside Gm1 | nucleus | - | NEU3 or NEU1 | -
Sphingosine Kinase 2 | ATP + sphingosine → ADP + H+ + sphingosine-1-phosphate | nucleus | - | SPHK2 | -
Sphingosine Kinase 2 | ATP + sphinganine → ADP + H+ + sphinganine-1-phosphate | nucleus | - | SPHK2 | -
acyl-CoA:sphingosine N-acyltransferase | ceramide pool + CoA + H+ → sphingosine + acyl-CoA pool | Golgi apparatus | 3.5.1.23 | ASAH1 or ACER1 or ACER2 or ASAH2 | 16940153
ceramide:phosphatidylcholine cholinephosphotransferase | ceramide pool + PC-LD pool → SM pool + 1,2-diacylglycerol-LD-PC pool | Golgi apparatus | 2.7.8.27 | SGMS2 or SGMS1 | 17449912, 14976195, 14685263, 4339164, 4817756
Sphingomyelin cholinephosphohydrolase | H2O + SM pool → ceramide pool + H+ + phosphocholine | Golgi apparatus | 3.1.4.12 | SMPD3 | -
Sphingomyelin Synthase | ceramide pool + PC-LD pool → SM pool + 1,2-diacylglycerol-LD-PC pool | nucleus | - | - | -
Neutral Sphingomyelinase | H2O + SM pool → H+ + ceramide pool + phosphocholine | nucleus | - | SMPD3 | -

Genes: DEGS1, DEGS2, ACER3, ASAH1, ACER1, ACER2, ASAH2, SGMS2, SGMS1, SPTLC1, SPTLC2, SPTLC3, KDSR, SPHK2, DBP, SPHK1, PLPP1, LPIN2, LPIN3, LPIN1, PLPP2, PLPP3, SGPL1, CERS4, CERS5, CERS2, CERS3, CERS6, CERS1, CERK, UGCG, GBA2, GBA1, GBA3, GLT8D1, B4GALT7, PIGV, PIGB, POMGNT1, B4GALT1, UGGT2, GALNT7, B4GALT2, A4GNT, B4GALT6, PIGZ, GLT8D2, B4GALT4, GCNT7, STT3A, UGGT1, B4GALNT3, PIGM, OGT, GBGT1, B3GNT7, B4GALT5, B4GALT3, B3GALT2, B3GALNT2, STT3B, B4GALNT2, MGAT5B, B3GNT2, B3GALT1, FUT9, POFUT3, QTGAL, B3GNT4, B3GNT5, B3GNT8, B3GNT3, FUT7, B4GALNT4, B3GALT5, B3GLCT, FUT4, POFUT4, B3GNT6, GLT6D1, B3GNT9, ALG1L2, LCT, GLB1L, GLB1, PLPPR2, PLPPR4, PLPPR3, PLPP5, PLPP4, SMPD3, SMPD2, SMPD4, SMPD1, ENPP7, A4GALT, B3GALNT1, ST3GAL1, ST3GAL4, ST3GAL2, ST6GALNAC2, ST8SIA1, B4GALNT1, B3GALT4, ST6GALNAC5, ST6GALNAC4, ST6GALNAC6, ST6GALNAC3, ST8SIA5, ST3GAL5, NAGA, TMPPE, GAL3ST1, ARSA, GALC, GLA, FUT1, FUT2, SLC33A1, SGPP1, CTSA, GALNS, GM2A, PSAP, NEU1, HEXB, HEXA, NEU2, NEU3, ST8SIA4

Subsystem: Sphingolipid metabolism